all_models_refined (auz107/DS_Lab): Ser, Gly Biosynthesis
Organism: Helicobacter pylori
5 reactions and 5 genes.

reaction | equation | compartment | EC | gene rule | PMID
PGCD: phosphoglycerate dehydrogenase | 3-Phospho-D-glycerate + NAD+ => 3-Phosphohydroxypyruvate + H+ + NADH | cytosol | 1.1.1.95 | HP0096 and HP0397 | -
PSERT: phosphoserine transaminase | 3-Phosphohydroxypyruvate + L-Glutamate => 2-Oxoglutarate + O-Phospho-L-serine | cytosol | 2.6.1.52 | HP0736 | -
PSP_L: phosphoserine phosphatase (L-serine) | H2O + O-Phospho-L-serine => Phosphate + L-Serine | cytosol | 3.1.3.3 | HP0652 | -
GHMT2r: glycine hydroxymethyltransferase, reversible | L-Serine + 5,6,7,8-Tetrahydrofolate <=> Glycine + H2O + 5,10-Methylenetetrahydrofolate | cytosol | 2.1.2.1 | HP0183 | -
PSP_D: phosphoserine phosphatase (D-serine) | H2O + D-O-Phosphoserine => Phosphate + D-Serine | cytosol | 3.1.3.3 | HP0652 | -

Genes: HP0183, HP0096, HP0397, HP0736, HP0652